Pathway: Protein export - Synechococcus sp. NIES-970
KEGG pathway synn03060
Organism: Synechococcus sp. NIES-970 (Prokaryotes > Bacteria > Cyanobacteriota > Picosynechococcus)
The steps and any description are KEGG's general ones. This genome's genes are matched to them by orthology.
Only part of this genome's gene assignments is listed here.
Class: Genetic Information Processing > Folding, sorting and degradation

The protein export is the active transport of proteins from the cytoplasm to the exterior of the cell, or to the periplasmic compartment in Gram-negative bacteria. The sec dependent pathway is the general protein export system that transports newly synthesized proteins into or across the cell membrane. The translocation channel is formed from a conserved trimeric membrane protein complex, called the Sec61/SecY complex. The twin-arginine translocation (Tat) pathway is another protein transport system that transports folded proteins in bacteria, archaea, and chloroplasts. Many Tat systems comprise three functionally different membrane proteins, TatA, TatB, and TatC, but TatA and TatE seem to have overlapping functions, with TatA having by far the more important role.

Genes
* NIES970_19390: putative anion transporting ATPase [K01551; EC 7.3.2.7, 7.3.-.-]
* secA (NIES970_13820): preprotein translocase, SecA subunit [K03070; EC 7.4.2.8]
* secD (NIES970_12730): preprotein translocase subunit SecD [K03072]
* secE (NIES970_09500): preprotein translocase, SecE subunit [K03073]
* secF (NIES970_12740): preprotein translocase subunit SecF [K03074]
* secG (NIES970_23680): preprotein translocase, SecG subunit [K03075]
* secY (NIES970_09340): preprotein translocase SecY subunit [K03076]
* lepB_1 (NIES970_07580): signal peptidase I [K03100; EC 3.4.21.89]
* lepB_2 (NIES970_17290): signal peptidase I [K03100; EC 3.4.21.89]
* lspA (NIES970_08710): signal peptidase II [K03101; EC 3.4.23.36]
* ffh (NIES970_25330): signal recognition particle protein [K03106; EC 3.6.5.4]
* ftsY (NIES970_23870): signal recognition particle-docking protein [K03110]
* tatA_E_B (NIES970_09970): sec-independent protein translocase protein TatA [K03116]
* NIES970_23630: sec-independent protein translocase protein TatA [K03116]
* tatC (NIES970_13160): sec-independent protein translocase protein TatC [K03118]
* yidC (NIES970_10080): inner membrane protein YidC/OxaA [K03217]
